CHCC4895 (Chrats-Melkonian/mi_cheese): Glycolysis / Gluconeogenesis
Organism: an organism or community that the file does not name
20 reactions and 23 genes.
The model file names no subsystems; reactions are grouped by the subsystem or pathway that their identifiers have in BiGG, VMH, KEGG or MetaCyc, so a group may be only a fragment of its pathway.

reaction | equation | compartment | EC | gene rule | PMID
Alcohol dehydrogenase (ethanol, NADP) | Ethanol + NADP+ ⇌ Acetaldehyde + H+ + NADPH | cytosol | 1.1.1.1, 1.1.1.184, 1.1.1.2 | CHCC4895_ID_27_7 | -
Enolase | D-Glycerate 2-phosphate ⇌ H2O + Phosphoenolpyruvate | cytosol | 4.2.1.11 | CHCC4895_ID_11_43 | -
Pyruvate kinase | ADP + H+ + Phosphoenolpyruvate → ATP + Pyruvate | cytosol | 2.7.1.40 | CHCC4895_ID_9_1 | -
L-lactate dehydrogenase | L-Lactate + NAD+ ⇌ H+ + NADH + Pyruvate | cytosol | 1.1.1.27 | CHCC4895_ID_11_33 or CHCC4895_ID_2_47 | -
Pyruvate dehydrogenase | CoA + NAD+ + Pyruvate → Acetyl-CoA + CO2 + NADH | cytosol | 2.3.1.12 | CHCC4895_ID_11_123 or CHCC4895_ID_37_23 or CHCC4895_ID_37_24 or (CHCC4895_ID_11_123 and CHCC4895_ID_37_22 and CHCC4895_ID_37_23) or (CHCC4895_ID_37_22 and CHCC4895_ID_37_23 and CHCC4895_ID_37_24) | -
Glycine-cleavage complex | NAD+ + Dihydrolipolprotein → H+ + NADH + Lipoylprotein | cytosol | 1.8.1.4 | CHCC4895_ID_11_123 or CHCC4895_ID_37_24 | -
Phosphoglycerate mutase | D-Glycerate 2-phosphate ⇌ 3-Phospho-D-glycerate | cytosol | 5.4.2.12 | CHCC4895_ID_10_9 or CHCC4895_ID_17_13 or CHCC4895_ID_9_10 | -
Phosphoglycerate kinase | 3-Phospho-D-glycerate + ATP ⇌ 3-Phospho-D-glyceroyl phosphate + ADP | cytosol | 2.7.2.3 | CHCC4895_ID_6_1 | -
Glyceraldehyde-3-phosphate dehydrogenase | Glyceraldehyde 3-phosphate + NAD+ + Phosphate ⇌ 3-Phospho-D-glyceroyl phosphate + H+ + NADH | cytosol | 1.2.1.59 | CHCC4895_ID_28_1 | -
Fructose-bisphosphate aldolase | D-Fructose 1,6-bisphosphate ⇌ Dihydroxyacetone phosphate + Glyceraldehyde 3-phosphate | cytosol | 4.1.2.13 | CHCC4895_ID_15_3 | -
Triose-phosphate isomerase | Dihydroxyacetone phosphate ⇌ Glyceraldehyde 3-phosphate | cytosol | 5.3.1.1 | CHCC4895_ID_3_103 | -
Glucose-6-phosphate phosphatase | D-Glucose 6-phosphate + H2O → D-Glucose + Phosphate | cytosol | 3.1.3.9 | CHCC4895_ID_1_45 | -
Hexokinase (D-glucose:ATP) | ATP + D-Glucose → ADP + D-Glucose 6-phosphate + H+ | cytosol | 2.7.1.2 | CHCC4895_ID_10_37 or CHCC4895_ID_17_37 | -
Glucose-6-phosphate isomerase | D-Glucose 6-phosphate ⇌ D-Fructose 6-phosphate | cytosol | 5.3.1.9 | CHCC4895_ID_8_62 | -
Phosphofructokinase | ATP + D-Fructose 6-phosphate → ADP + D-Fructose 1,6-bisphosphate + H+ | cytosol | 2.7.1.11 | CHCC4895_ID_9_2 | -
1,4-alpha-glucan branching enzyme (glycogen -> bglycogen) | Glycogen → Branching glycogen | cytosol | 2.4.1.18 | - | -
Glycogen phosphorylase | Branching glycogen + Phosphate → D-Glucose 1-phosphate | cytosol | 2.4.1.1 | CHCC4895_ID_37_41 | -
Glucose-1-phosphate adenylyltransferase | ATP + D-Glucose 1-phosphate + H+ → ADPglucose + Diphosphate | cytosol | 2.7.7.27 | CHCC4895_ID_12_60 | -
Glycogen synthase (ADPGlc) | ADPglucose → ADP + Glycogen + H+ | cytosol | 2.4.1.21 | - | -
Glycogen phosphorylase | Glycogen + Phosphate → D-Glucose 1-phosphate | cytosol | - | CHCC4895_ID_37_41 | -

Genes: CHCC4895_ID_27_7, CHCC4895_ID_11_43, CHCC4895_ID_15_3, CHCC4895_ID_1_45, CHCC4895_ID_28_1, CHCC4895_ID_11_123, CHCC4895_ID_37_24, CHCC4895_ID_37_41, CHCC4895_ID_12_60, CHCC4895_ID_10_37, CHCC4895_ID_17_37, CHCC4895_ID_11_33, CHCC4895_ID_2_47, CHCC4895_ID_37_23, CHCC4895_ID_37_22, CHCC4895_ID_9_2, CHCC4895_ID_8_62, CHCC4895_ID_6_1, CHCC4895_ID_10_9, CHCC4895_ID_17_13, CHCC4895_ID_9_10, CHCC4895_ID_9_1, CHCC4895_ID_3_103